One subsystem of AGORA2 Escherichia coli KTE153, a genome-scale metabolic model of Escherichia coli KTE153, version 2.01: 570 reactions and 115 genes.

1. Demand for ATP, Cytosolic
   ATP + H2O → ADP + H+ + phosphate  (cytosol)

2. DNA replication
   → DNA replication  (cytosol)
   Genes: WKA_RS19380 and unknown gene and WKA_RS02985 and (WKA_RS00645 or WP_000126681.1 or WP_000290834.1 or WKA_RS02245) and (WP_001298010.1 or WKA_RS04200) and unknown gene and WKA_RS10720 and WKA_RS21425 and WKA_RS07815 and (WKA_RS07535 or WP_000761761.1 or WP_000918851.1) and WKA_RS04190 and unknown gene and WKA_RS20020 and WKA_RS07730 and (WP_001304419.1 or WKA_RS16175) and unknown gene and WKA_RS03675 and (WP_000059111.1 or WKA_RS04185) and unknown gene and (WP_001281253.1 or WKA_RS11515) and unknown gene and WKA_RS17310 and unknown gene

3. Protein biosynthesis
   → Protein biosynthesis  (cytosol)
   Genes: unknown gene and WKA_RS22250 and WKA_RS09625 and WKA_RS05105 and WKA_RS06245 and WKA_RS13645 and unknown gene and WKA_RS04180 and WKA_RS18045 and WKA_RS19770 and WKA_RS14365 and (WKA_RS20970 or WKA_RS02980) and WKA_RS19370 and WKA_RS01190 and WKA_RS10295 and WKA_RS02710 and WKA_RS12080 and (WP_000004425.1 or WKA_RS06525) and WKA_RS02700 and WKA_RS09890 and WKA_RS01465 and WKA_RS06490 and WKA_RS06810 and WKA_RS14755 and unknown gene and (WKA_RS08645 or WKA_RS01860) and WKA_RS06400 and WKA_RS06380 and WKA_RS14355 and WKA_RS06475 and WKA_RS06440 and unknown gene and WKA_RS06480 and WKA_RS06250 and WKA_RS06445 and WKA_RS21500 and WKA_RS06470 and WKA_RS06375 and WKA_RS06365 and WKA_RS14350 and WKA_RS06435 and WKA_RS01480 and WKA_RS05110 and WKA_RS07540 and WKA_RS06815 and (WKA_RS06465 or WKA_RS20975) and WKA_RS06360 and WKA_RS14360 and WKA_RS06995 and WKA_RS04620 and WKA_RS06370 and WKA_RS06385 and WKA_RS06415 and WKA_RS06420 and WKA_RS06390 and WKA_RS07000 and WKA_RS10770 and WKA_RS06410 and WKA_RS21405 and WKA_RS17360 and WKA_RS06355 and WKA_RS06405 and WKA_RS01470 and WKA_RS07100 and WKA_RS04615 and WKA_RS18210 and WKA_RS13595 and WKA_RS14370 and WKA_RS22240 and WKA_RS06395 and WKA_RS06060 and WKA_RS06430 and WKA_RS06450 and WKA_RS06455 and WKA_RS06425 and WKA_RS02705 and WKA_RS09875

4. RNA transcription
   → RNA transcription  (cytosol)
   Genes: WKA_RS02695 and (WKA_RS07530 or WP_000437380.1) and (WP_000239730.1 or WKA_RS04175) and (WKA_RS07080 or WP_001031057.1) and WKA_RS11080 and WKA_RS06485 and WKA_RS07585 and WKA_RS09885 and unknown genes and WKA_RS02690 and unknown gene and WKA_RS10060

Boundary reactions, cytosol, leaves the system: 4-Hydroxy-benzyl alcohol; 5-deoxyribose; 5-Methylthio-D-ribose; S-Adenosyl-4-methylthio-2-oxobutanoate; glycolaldehyde; Hydroquinone; Sodium; Biotin; 5-Deoxyadenosine; glycine betaine; KDO(2)-lipid IV(A) with laurate; [ThiS protein].

Boundary reactions, cytosol, both ways: 4,5-dihydroxy-2,3-pentanedione; Produced biomass; 5,6-Dimethylbenzimidazole; Sulfur; Thiocarboxy-[ThiS protein].

Boundary reactions, extracellular space, both ways: 1,5-Diaminopentane; 1-hydroxy S-ibuprofen; 1-hydroxy S-ibuprofen-glucuronide; 1-OH-midazolam-glucuronide; 1-OH-midazolam; 2-Dehydro-3-deoxy-D-gluconate; 2-Demethylmenaquinone 8; 2-hydroxy-atorvastatin-acid / ortho-hydroxy-atorvastatin acid; 2-hydroxy-atorvastatin-acyl-glucuronide; 2-hydroxy-atorvastatin-lactone / ortho-hydroxy-atorvastatin lactone; 2-hydroxy-atorvastatin-lactone-glucuronide; 2-hydroxy-S-ibuprofen; 2-hydroxy S-ibuprofen-glucuronide; 2-Hydroxyphenylacetate; 2-Oxobutanoate; 2-Hydroxycarbamazepine; 2-Hydroxy Carbamazepine Glucuronide; 2-Hydroxymetronidazole; 2-Hydroxymetronidazole Glucuronide; 3-hydroxy S-ibuprofen; 3-hydroxy S-ibuprofen-glucuronide; 3-methoxy-acetaminophen; 3-Hydroxycarbamazepine; 3-Hydroxy Carbamazepine Glucuronide; 3-Hydroxydesloratadine; 3-Hydroxydesloratadine Glucuronide; 3-Hydroxy N-Desethylamiodarone (3-Hydroxy_MDEA) (M8); 3-Hydroxy N-Desethylamiodarone Glucuronide (3-Hydroxy_MDEA_Glc) (M15); 3-Hydroxymorphinan; 3-Hydroxymorphinan O-Glucuronide; 4-Aminobutanoate; 4-Aminobenzoate; 4-Dehydroxytempol; 4-Dehydroxytempol 1-O-Glucuronide; 4-OH-midazolam-glucuronide; 4-Hydroxydiclofenac; 4-Hydroxydiclofenac Glucuronide; 4-Hydroxybenzyl Ketoprofen; 4-Hydroxybenzyl Ketoprofen Glucuronide; 4-Hydroxy Levamisole (M1); 4-Hydroxy Levamisole Glucuronide; 4-Hydroxymethamphetamine; 4-Hydroxymethamphetamine Glucuronide; 4-Hydroxypropanolol; 4-Hydroxypropranolol Glucuronide; 4-Hydroxytriazolam; 4-Hydroxy Triazolam Glucuronide; 4-Hydroxyvoriconazole; 4-Hydroxyvoriconazole Glucuronide; 4-OH-midazolam; 5-Aminosalicylic Acid (Mesalamine); 5-Fluorouracil; 5-Methyltetrahydrofolate; 5-Hydroxy-Sulfapyridine; 5-Hydroxy-Sulfapyridine-O-Glucuronide; 5-hydroxy-fluvastatin; 5-hydroxy-fluvastatin-glucuronide; 6-beta-OH-gliclazide; 6-beta-OH-gliclazide-glucuronide; 6-hydroxy-fluvastatin; 6-hydroxy-fluvastatin-glucuronide; 7-beta-OH-gliclazide; 7-beta-OH-gliclazide-glucuronide; 7-Dehydrochenodeoxycholate; 3alpha,12alpha-Dihydroxy-7-oxo-5beta-cholanate; 7-hydroxy-Efavirenz; 7-hydroxy-Efavirenz Glucuronide; 8,14-Dihydroxyefavirenz; 8,14-Dihydroxyefavirenz Glucuronide; 8-hydroxy-Efavirenz; 8-hydroxy-Efavirenz Glucuronide; chenodeoxycholate; L-cysteate(1-); N-Hydroxylated Phenacetin; N-Hydroxylated Phenacetin Glucuronide; R-6-Hydroxywarfarin; R-6-Hydroxywarfarin Glucuronate; R-7-Hydroxywarfarin; R-7-Hydroxy Warfarin Glucuronate; R-8-Hydroxywarfarin; R-8-Hydroxywarfarin Glucuronate; S-4-Hydroxywarfarin; S-4-Hydroxywarfarin Glucuronate; S-6-Hydroxywarfarin; S-6-Hydroxywarfarin Glucuronate; Acetate; N-Acetyl-5-Aminosalicylic Acid; Acetyl 4-Aminobenzoylglycine; Acetyl 4-Aminobenzoylglycine Glucuronide; Acetoacetate; Acetaldehyde; N-acetyl-D-glucosamine; N-Acetylisoniazid; acetaminophen/ paracetamol; Acetaminophen Glucuronide; Acetaminophen glucuronide; Adenosine; Adenosylcobalamin; 2-Oxoglutarate; D-alanine; L-alanine; L-alanyl-L-aspartate; L-alanyl-L-glutamine; L-alanyl-L-glutamate; L-alanylglycine; L-alanyl-L-histidine; L-alanyl-L-leucine; L-alanyl-L-threonine; Allantoin; 4-Hydroxyalprazolam; 4-Hydroxyalprazolam Glucuronide; Alpha-Hydroxyalprazolam; Alpha-Hydroxyalprazolam Glucuronide; Desmethylalfentanil (AM14); Desmethylalfentanil Glucuronide (AM14 Glucuronide); AM1c (cyclosporine); AM1c-glucuronide (cyclosporine); N-(4-Hydroxyphenyl)Propanamide (AM5); N-(4-Hydroxyphenyl)Propanamide Glucuronide (AM5 Glucuronide); Desmethylnoralfentanil (AM6); Desmethylnoralfentanil Glucuronide (AM6 Glucuronide); Amiodarone; Carboxylamiodarone (M12); Carboxylamiodarone Glucuronide (M19); Amiodarone Glucuronide (M16); 4-Aminobenzoylglycine; 4-Aminobenzoylglycine Glucuronide; Oxidation Product Of M3 M6; Amantadine M6 Glucuronide; L-arabinose; Arbutin; L-arginine; L-asparagine; L-aspartate; atorvastatin-acid; atorvastatin-acyl-glucuronide / G2; atorvastatin-ether-glucuronide -G1; atorvastatin-lactone; atorvastatin-lactone-ether-glucuronide / G3; (Bis-(P-Hydroxyphenyl)-Pyridyl-2-Methane; Bis-(P-Hydroxy-Phenyl)-Pyridyl-2-Methane Glucuronide; BILR 355; BILR M10; BILR M12; BILR M14; BILR M15; BILR M16; BILR M7; Bosentan; Bosentan Glucuronide.

Boundary reactions, extracellular space, both ways: Biotin; Butyrate; butanesulfonate; benzoate; Benzoic Acid Glucuronide; Benzamide; calcium(2+); S-carboxy ibuprofen; S-carboxy ibuprofen glucuronide; Cob(I)alamin; Cob(II)alamin; Carbamazepine; Carbamazepine Glucuronide; Cadmium; CD6168; CD6168 Glucuronide; cellobiose; L-cysteinylglycine; Chloramphenicol; Chloramphenicol 3-Glucuronide; Choline; Cholate; Citrate; Chloride; Celecoxib; Carboxycelecoxib; Carboxycelecoxib Glucuronide; Celecoxib Glucuronide; Clopidogrel Carboxylic Acid; Clopidogrel Acyl-Beta-D-Glucuronide; Carbon dioxide; Co2+; L-Carnitine; cerivastatin-M1; cerivastatin-M23; cytosine; crotonobetaine; Cu2+; cerivastatin-M1-glucuronide; cerivastatin-M23-glucuronide; Cytidine; Deaminated Amiodarone (M5); Deaminated Amiodarone Glucuronide (M14); 2-deoxyadenosine; Diclofenac; Diclofenac Acyl Glucuronide; deoxycholic acid; Deoxycytidine; Di-N-Desethylamiodarone (DDEA); Di-N-Desethylamiodarone Glucuronide Conjugate (DDEA_Glc); Desmethylastemizole; Desmethylastemozole Glucuronide; Gemcitabine; 2,2-Difluorodeoxyuridine; glycochenodeoxycholate; Deoxyguanosine; 5,6-Dihydro-5-fluorouracil; Digoxin; Digoxin 16-Glucuronide; Deoxyinosine; Deleobuvir; Deleobuvir Glucuronide; Dimethylamine; Dimethyl sulfide; Dimethyl sulfoxide; 5-O-Desmethyl Donepezil; 6-O-Desmethyldonepezil; Donepezil Metabolite M11; Donepezil Metabolite M12; Donepezil Metabolite M13; Donepezil Metabolite M14; Donepezil Metabolite M9; Etravarine Dihydroxylated (M4, M5, M6); Etravarine Dihydroxylated Glucuronide; Dihydroxyvoriconazole; Dihydroxyvoriconazole Glucuronide; 2-deoxy-D-ribose; Deoxyuridine; Dextrorphan; Dextrorphan O-Glucuronide; Efavirenz; Efavirenz Glucuronide; Eltrombopag; Eltrombopag Glucuronide (M2); Eltrombopag M3 (Glucuronide Conjugate); Eltrombopag M4 (Glucuronide Conjugate); Estradiol c; 17beta-estradiol 3-glucosiduronic acid; Estriol c; 16-Glucuronide-estriol; Estrone cytosol; estrone 3-glucosiduronic acid; Ethanolamine; ethanesulfonate; Ethanol; Ezetimibe; Ezetimibe Glucuronide; formaldehyde; 5-Fluorocytosine; Fe2+; Fe3+; Ferrichrome; Folate; Formate; D-Fructose; D-Fructuronate; L-Fucose 1-phosphate; Fumarate; fluvastatin; fluvstatin-glucuronide; des-isopropyl-dihydro-fluvastatin-tetranor; des-isopropyl-dihydro-fluvastatin-tetranor-glucuronide; D-Glucose 6-phosphate; D-Galactose; D-Galactarate; D-Galactonate; galactitol; D-Galacturonate; D-Glucosamine; gamma-butyrobetaine; glycocholate; glucuronide-conjugate of 3-methoxy-acetaminophen; D-glucose; D-gluconate; D-glucarate(2-); D-glucuronate; L-glutamine; Galantamine; Galantamine Glucuronide; L-glutamate; Glycine; Glycyl-L-asparagine; Glycyl-L-aspartate; glycine betaine; Glycerol; Glycerol 3-phosphate; glycolate; Gly-Cys; Glycyl-L-glutamine; Glycyl-L-glutamate; Glycylleucine; Glycyl-L-methionine; Glycylphenylalanine; Glycylproline; Glycyl-L-tyrosine; Gemfibrozil; Gemfibrozil 1-O-Beta-Glucuronide; Gemfibrozil M1 (4-Ring Hydroxylated Metabolite); Gemfibrozil M2 (Benzyl Alcohol Metabolite); Gemfibrozil M3 (Benzoic Acid Metabolite).

Boundary reactions, extracellular space, both ways: M3 Glucuronide; M2 Glucuronide; M1 Glucuronide; Guanosine; glucuronide-thiomethyl-acetaminophen conjugate; proton; Hydrogen; Water; Hexadecanoate (n-C16:0); hexanesulfonate; Hg2+; L-histidine; Hesperetin; Hesperetin 3,7-Diglucuronide; Hesperetin 3-O-Glucuronide (Aglycone Of Hesperidin); Hesperetin 3-O-Sulfate; Hesperetin 3-O-Glucuronide 7-Sulfate; Hesperetin 7-O-Glucuronide (Aglycone Of Hesperidin); Hesperetin 7-O-Sulfate; Hesperetin 7-O-Glucuronide 3-Sulfate; Hypoxanthine; ibuprofen-S; ibuprofen acyl glucuronide; L-Idonate; L-isoleucine; Indomethacin; Indomethacin Glucuronide; indole-3-acetate; Indole; Inosine; Indinavir; Indanyl Glucuronide M1; Isethionic acid; Isoniazid; Isosorbide 5-Mononitrate; Isosorbide 5-Mononitrate 2-Beta-D-Glucuronide; potassium; Ketoprofen (2-(3-Benzoylphenyl)Propionic Acid); Ketoprofen Glucuronide; D-lactate; L-lactate; Lactulose; Lactose; L-leucine; Losartan-E3174/ losartan-M6; Losartan; Losartan-N1-glucuronide; Losartan-M4 (glucuronide derivative); Losartan-N2-glucuronide / Losartan-M7; L-lysine; L-malate; Maltose; Maltohexaose; maltotriose; D-Mannose; D-Mannose 6-phosphate; mannotriose (beta-1,4); Midazolam; Midazolam Glucuronide; Midazolam-Glucuronide; methanol; D-Methionine; L-methionine; L-methionyl-L-alanine; L-methionine-R-sulfoxide; L-Methionine Sulfoxide; magnesium; Misonidazole; Misonidazole Glucuronide; Mn2+; D-Mannitol; 3-(n-Morpholino)Propanesulfonic Acid; Menaquinone 7; Menaquinone 8; Morphine; Morphine 3-Glucuronide; Morphine 6-Glucuronide; methanesulfonate; Metronidazole; Metronidazole Beta-D-Glucuronide; Sodium; Nicotinate; Nicotinamide; Ammonium; NMN; Nitrite; Nitrate; Nisoldipine (M5); Nisoldipine (M5) Glucuronide; Norverapamil; Norverapamil Glucuronide; O2; octadecanoate (n-C18:0); O-Desmethylepigalantamine; O-Desmethylepigalantamine Glucuronide; O-Desmethylgalantamine; O-Desmethylgalantamine Glucuronide; Etravarine Monohydroxylated (M1, M2, M3); Etravarine Monohydroxylated Glucuronide (M7); P-Hydroxyphenobarbital; Phenobarbital O-Glucuronide; Ornithine; oxalate(2-); phenylacetate; Lead; p-Cresol; L-phenylalanine; Protoheme; p-hydroxyphenylpropionic acid; 3-(3-Hydroxyphenyl)Propionate Glucuronide; Phenacetin Glucuronide; hydrogenphosphate; Pimelate; (R)-Pantothenate; Propionate; Diphosphate; Phenylpropanoate; L-proline; Probenecid; Probenecid Acyl Beta-D-Glucuronide; Prontosil; Prontosil Glucuronide; Propranolol; Propranolol Glucuronide; Paroxetine Mi; Paroxetine Mii; Paroxetine Mii Glucuronide; Paroxetine Mi Glucuronide; Putrescine; pitavastatin; pitavastatin-glucuronide; pravastatin; pravastatin glucuronide; Pyridoxamine; Pyridoxal; Pyridoxine; R406; Lactam N-Glucuronide Of R406; R529; Glucuronide R529; R788 (Fostamatinib); Regorafenib; regorafenib-N-ß-glucuronide; Repaglinide; Repaglinide Acyl-Beta-D-Glucuronide; D-ribose; Riboflavin; L-Rhamnose; SKF 104557 (N-Despropyl Ropinirole); SKF 104557 Carbamyl Glucuronide.

Boundary reactions, extracellular space, both ways: SKF 96990; SKF 96990 Glucuronide; Hydroxy Ropinirole; SKF 89124 Glucuronide; rosuvastatin; rosuvastatin-glucuronide; Salicin; Sb-611855 (Intermediate Of M3); Sb_Y (Intermediate Of M4); D-glucitol; SCH 488128; SCH 57871; SCH 57871 Glucuronide; selenate; selenite; D-serine; L-serine; Nw 1689 (N-Dealkylated Safinamide); Nw 1689 Acyl Glucuronide; Sulfathiazole; Sulfathiazole Glucuronide; Siroheme; simvastatin-acyl-glucuronide; 2-Sulfamoylacetylphenol; 2-Sulfamoylacetylphenol Glucuronide; simvastatin dihydroxy acid form; SN-38; SN38 glucuronide; sulfate; Spermidine; Sulfinpyrazone; Sulfinpyrazone Glucuronide; Sulfinpyrazone Sulfone; Sulfinpyrazone Sulfone Glucuronide; Sitagliptin; Sitagliptin M3 (Ether Glucuronide Conjugate Of A Hydroxylated Derivative); Sitagliptin M4 (N-Carbomyl Glucuronide Conjugate); Succinate; Sucrose; sulfoacetate; D-Tagaturonate; N-(2-Methyl-3-Chlorophenyl)-Anthranilic Acid; Taurine; taurocholate; taurochenodeoxycholate; Taurodeoxycholic acid; Troglitazone; Troglitazone Glucuronide; 5,6,7,8-Tetrahydrofolate; Thiamin; L-threonine; thiomethyl-sulphoxide-conjugate-acetaminophen; Thymidine; Tolfenamic Acid; Tolfenamic Acid 1A; Tolfenamic Acid 1B; Tolfenamic Acid 1X; Tolfenamic Acid 2; Tolfenamic Acid 2A; Tolfenamic Acid 3; Tolfenamic Acid 4; N-(2-Hydroxymethyl-3-Chlorophenyl)-Anthranilic Acid; N-(2-Hydroxymethyl-3-Chloro-4-Hydroxyphenyl)-Anthranilic Acid; N-(2-Formyl-3-Chlorophenyl) Anthranilic Acid; N-(2-Methyl-3- Chloro-4-Hydroxyphenyl)-Anthranilic Acid; Tolfenamic Acid M4A; N-(2-Methyl-3-Chloro-5-Hydroxyphenyl)-Anthranilic Acid; Tolfenamic Acid M5A; Tolfenamic Acid M5B; N-(2-Carboxy-3-Chlorophenyl)-Anthranilic Acid; N-(2-Methyl-3-Chloro-4-Metoxyphenyl)-Anthranilic Acid; Telmisartan; Telmisartan Glucuronide; trimethylamine; thiomethyl-conjugate-acetaminophen; Trimethylamine N-oxide; Tolcapone; Tolcapone N-Acetyl Amino Metabolite; Tolcapone N-Acetyl Amino Glucuronide; Tolcapone Amine Derivative; Tolcapone Amine Glucuronide; Tolcapone 3-Beta-D-Glucuronide; Tempol 1-O-Glucuronide And 4-O-Glucoside; Tempol 4-O-Glucoside; Tempol 4-O-Glucuronide; Tempol Hydroxylamine; Trehalose; L-tryptophan; thiomethyl-sulphoxide-acetaminophen-glucuronide; thiosulfate(2-); tetradecanoate (n-C14:0); L-tyrosine; uracil; Uridine; L-valine; Xanthine; xanthosine; aldehydo-D-xylose; Zinc.

Genes: WKA_RS19380, WKA_RS02985, WKA_RS00645, WP_000126681.1, WP_000290834.1, WKA_RS02245, WP_001298010.1, WKA_RS04200, WKA_RS10720, WKA_RS21425, WKA_RS07815, WKA_RS07535, WP_000761761.1, WP_000918851.1, WKA_RS04190, WKA_RS20020, WKA_RS07730, WP_001304419.1, WKA_RS16175, WKA_RS03675, WP_000059111.1, WKA_RS04185, WP_001281253.1, WKA_RS11515, WKA_RS17310, WKA_RS22250, WKA_RS09625, WKA_RS05105, WKA_RS06245, WKA_RS13645, WKA_RS04180, WKA_RS18045, WKA_RS19770, WKA_RS14365, WKA_RS20970, WKA_RS02980, WKA_RS19370, WKA_RS01190, WKA_RS10295, WKA_RS02710, WKA_RS12080, WP_000004425.1, WKA_RS06525, WKA_RS02700, WKA_RS09890, WKA_RS01465, WKA_RS06490, WKA_RS06810, WKA_RS14755, WKA_RS08645, WKA_RS01860, WKA_RS06400, WKA_RS06380, WKA_RS14355, WKA_RS06475, WKA_RS06440, WKA_RS06480, WKA_RS06250, WKA_RS06445, WKA_RS21500, WKA_RS06470, WKA_RS06375, WKA_RS06365, WKA_RS14350, WKA_RS06435, WKA_RS01480, WKA_RS05110, WKA_RS07540, WKA_RS06815, WKA_RS06465, WKA_RS20975, WKA_RS06360, WKA_RS14360, WKA_RS06995, WKA_RS04620, WKA_RS06370, WKA_RS06385, WKA_RS06415, WKA_RS06420, WKA_RS06390, WKA_RS07000, WKA_RS10770, WKA_RS06410, WKA_RS21405, WKA_RS17360, WKA_RS06355, WKA_RS06405, WKA_RS01470, WKA_RS07100, WKA_RS04615, WKA_RS18210, WKA_RS13595, WKA_RS14370, WKA_RS22240, WKA_RS06395, WKA_RS06060, WKA_RS06430, WKA_RS06450, WKA_RS06455, WKA_RS06425, WKA_RS02705, WKA_RS09875, WKA_RS02695, WKA_RS07530, WP_000437380.1, WP_000239730.1, WKA_RS04175, WKA_RS07080, WP_001031057.1, WKA_RS11080, WKA_RS06485, WKA_RS07585, WKA_RS09885, WKA_RS02690, WKA_RS10060

Subsystem: Exchange/demand reaction